Nucleotides and nucleic acids in an organism or community that the file does not name
Subsystem of SRR9205694.asm1 (Gibbons-Lab/2021_microbiome_course_data), a genome-scale metabolic model of an organism or community that the file does not name. It holds 10 reactions and 6 genes.
The model file names no subsystems; reactions are grouped by the subsystem or pathway that their identifiers have in BiGG, VMH, KEGG or MetaCyc, so a group may be only a fragment of its pathway.

- Guanosine 3 phosphate + H2O ⇌ Guanosine + Phosphate in the cytosol. 3  nucleotidase  guanosine 3  phosphate (EC 3.1.3.6), encoded by k141_35_270.
- ATP + Deoxycytidine → ADP + DCMP + H+ in the cytosol. Deoxycytidine kinase (EC 2.7.1.145, 2.7.1.213, 2.7.1.74), encoded by k141_39_32.
- ATP + Deoxyinosine → ADP + DIMP C10H12N4O7P + H+ in the cytosol. Deoxyinosine kinase, encoded by k141_4_38.
- GTP + NAD+ → GDP + H+ + NADP+ in the cytosol. NAD kinase  GTP (EC 2.7.1.23), encoded by k141_51_16.
- DATP + NAD+ → DADP + H+ + NADP+ in the cytosol. NAD kinase  dATP (EC 2.7.1.23), encoded by k141_51_16.
- DGTP + NAD+ → DGDP + H+ + NADP+ in the cytosol. NAD kinase  dGTP (EC 2.7.1.23), encoded by k141_51_16.
- DCTP + NAD+ → DCDP + H+ + NADP+ in the cytosol. NAD kinase  dCTP (EC 2.7.1.23), encoded by k141_51_16.
- DTTP + NAD+ → DTDP + H+ + NADP+ in the cytosol. NAD kinase  dTTP (EC 2.7.1.23), encoded by k141_51_16.
- ATP + N2-Formyl-N1-(5-phospho-D-ribosyl)glycinamide + L-Glutamine + H2O → ADP + 2-(Formamido)-N1-(5-phospho-D-ribosyl)acetamidine + L-Glutamate + 2 H+ + Phosphate in the cytosol. Phosphoribosylformylglycinamidine synthase (EC 6.3.5.3), encoded by k141_7_20.
- ATP + 2-(Formamido)-N1-(5-phospho-D-ribosyl)acetamidine → ADP + 5-amino-1-(5-phospho-D-ribosyl)imidazole + H+ + Phosphate in the cytosol. Phosphoribosylaminoimidazole synthetase (EC 6.3.3.1), encoded by k141_7_17.

Genes: k141_35_270, k141_39_32, k141_4_38, k141_51_16, k141_7_17, k141_7_20